# Biosynthesis of secondary metabolites - Sellimonas intestinalis (part 1 of 2)
KEGG pathway sint01110
Organism: Sellimonas intestinalis (Prokaryotes > Bacteria > Clostridia > Sellimonas)
Derived from the reference map by orthology, which does not show that the pathway is active here.
Class: Pathway map

[Valine/isoleucine biosynthesis, pyruvate => valine / 2-oxobutanoate => isoleucine (module M00019, complete in this genome)]
1. Pyruvate <=> (S)-2-Acetolactate. (S)-2-Acetolactate + CO2 <=> 2 Pyruvate (R00226, EC 2.2.1.6). Catalysed by acetolactate synthase I/II/III large subunit: ilvB (K5I26_09390), ilvB (K5I26_10330); acetolactate synthase I/III small subunit: ilvN (K5I26_09395), ilvN (K5I26_13580).
2. (S)-2-Acetolactate <=> 3-Hydroxy-3-methyl-2-oxobutanoic acid (R05071, EC 1.1.1.86). Catalysed by ketol-acid reductoisomerase: ilvC (K5I26_13575).
3. 3-Hydroxy-3-methyl-2-oxobutanoic acid <=> (R)-2,3-Dihydroxy-3-methylbutanoate. (R)-2,3-Dihydroxy-3-methylbutanoate + NADP+ <=> 3-Hydroxy-3-methyl-2-oxobutanoic acid + NADPH + H+ (R04440, EC 1.1.1.86). Catalysed by ketol-acid reductoisomerase: ilvC.
* Alternative to steps 2-3: (S)-2-Acetolactate => (R)-2,3-Dihydroxy-3-methylbutanoate. (R)-2,3-Dihydroxy-3-methylbutanoate + NADP+ <=> (S)-2-Acetolactate + NADPH + H+ (R04439, EC 1.1.1.86). Catalysed by ketol-acid reductoisomerase: ilvC.
4. (R)-2,3-Dihydroxy-3-methylbutanoate <=> 3-Methyl-2-oxobutanoic acid. (R)-2,3-Dihydroxy-3-methylbutanoate <=> 3-Methyl-2-oxobutanoic acid + H2O (R04441, EC 4.2.1.9). Catalysed by dihydroxy-acid dehydratase: K5I26_01745, ilvD (K5I26_10325).
5. 3-Methyl-2-oxobutanoic acid <=> L-Valine. L-Valine + 2-Oxoglutarate <=> 3-Methyl-2-oxobutanoic acid + L-Glutamate (R01214, EC 2.6.1.42). Catalysed by branched-chain amino acid aminotransferase: K5I26_09400.
6. New starting compound: 2-Oxobutanoate <=> (S)-2-Aceto-2-hydroxybutanoate. Pyruvate + 2-Oxobutanoate <=> (S)-2-Aceto-2-hydroxybutanoate + CO2 (R08648, EC 2.2.1.6). Catalysed by acetolactate synthase I/II/III large subunit: ilvB; acetolactate synthase I/III small subunit: ilvN.
7. (S)-2-Aceto-2-hydroxybutanoate <=> (R)-3-Hydroxy-3-methyl-2-oxopentanoate (R05069, EC 1.1.1.86). Catalysed by ketol-acid reductoisomerase: ilvC.
8. (R)-3-Hydroxy-3-methyl-2-oxopentanoate <=> (R)-2,3-Dihydroxy-3-methylpentanoate. (R)-2,3-Dihydroxy-3-methylpentanoate + NADP+ <=> (R)-3-Hydroxy-3-methyl-2-oxopentanoate + NADPH + H+ (R05068, EC 1.1.1.86). Catalysed by ketol-acid reductoisomerase: ilvC.
9. (R)-2,3-Dihydroxy-3-methylpentanoate <=> (S)-3-Methyl-2-oxopentanoic acid. (R)-2,3-Dihydroxy-3-methylpentanoate <=> (S)-3-Methyl-2-oxopentanoic acid + H2O (R05070, EC 4.2.1.9). Catalysed by dihydroxy-acid dehydratase: K5I26_01745, ilvD.
10. (S)-3-Methyl-2-oxopentanoic acid <=> L-Isoleucine. L-Isoleucine + 2-Oxoglutarate <=> (S)-3-Methyl-2-oxopentanoic acid + L-Glutamate (R02199, EC 2.6.1.42). Catalysed by branched-chain amino acid aminotransferase: K5I26_09400.

[Lysine biosynthesis, DAP aminotransferase pathway, aspartate => lysine (module M00527, complete in this genome)]
1. L-Aspartate <=> 4-Phospho-L-aspartate. ATP + L-Aspartate <=> ADP + 4-Phospho-L-aspartate (R00480, EC 2.7.2.4). Catalysed by aspartate kinase: K5I26_07785, K5I26_11695.
2. 4-Phospho-L-aspartate <=> L-Aspartate 4-semialdehyde. L-Aspartate 4-semialdehyde + Orthophosphate + NADP+ <=> 4-Phospho-L-aspartate + NADPH + H+ (R02291, EC 1.2.1.11). Catalysed by aspartate-semialdehyde dehydrogenase: asd (K5I26_12795).
3. L-Aspartate 4-semialdehyde <=> (2S,4S)-4-Hydroxy-2,3,4,5-tetrahydrodipicolinate. L-Aspartate 4-semialdehyde + Pyruvate <=> (2S,4S)-4-Hydroxy-2,3,4,5-tetrahydrodipicolinate + H2O (R10147, EC 4.3.3.7). Catalysed by 4-hydroxy-tetrahydrodipicolinate synthase: dapA (K5I26_07740), K5I26_08245.
4. (2S,4S)-4-Hydroxy-2,3,4,5-tetrahydrodipicolinate <=> 2,3,4,5-Tetrahydrodipicolinate. 2,3,4,5-Tetrahydrodipicolinate + NAD+ + H2O <=> (2S,4S)-4-Hydroxy-2,3,4,5-tetrahydrodipicolinate + NADH + H+ (R04198, EC 1.17.1.8). Catalysed by 4-hydroxy-tetrahydrodipicolinate reductase: dapB (K5I26_07745). Alternatively: 2,3,4,5-Tetrahydrodipicolinate + NADP+ + H2O <=> (2S,4S)-4-Hydroxy-2,3,4,5-tetrahydrodipicolinate + NADPH + H+ (R04199, EC 1.17.1.8). Catalysed by 4-hydroxy-tetrahydrodipicolinate reductase: dapB.
5. 2,3,4,5-Tetrahydrodipicolinate <=> LL-2,6-Diaminoheptanedioate. LL-2,6-Diaminoheptanedioate + 2-Oxoglutarate <=> 2,3,4,5-Tetrahydrodipicolinate + L-Glutamate + H2O (R07613, EC 2.6.1.83). Catalysed by LL-diaminopimelate aminotransferase: K5I26_07120.
6. LL-2,6-Diaminoheptanedioate <=> meso-2,6-Diaminoheptanedioate (R02735, EC 5.1.1.7). Catalysed by diaminopimelate epimerase: dapF (K5I26_07115).
7. meso-2,6-Diaminoheptanedioate <=> L-Lysine. meso-2,6-Diaminoheptanedioate <=> L-Lysine + CO2 (R00451, EC 4.1.1.20). Catalysed by diaminopimelate decarboxylase: K5I26_12665.

[Leucine biosynthesis, 2-oxoisovalerate => 2-oxoisocaproate (module M00432, complete in this genome)]
1. 3-Methyl-2-oxobutanoic acid + Acetyl-CoA <=> alpha-Isopropylmalate. alpha-Isopropylmalate + CoA <=> Acetyl-CoA + 3-Methyl-2-oxobutanoic acid + H2O (R01213, EC 2.3.3.13). Catalysed by 2-isopropylmalate synthase: leuA (K5I26_14380).
2. alpha-Isopropylmalate <=> (2R,3S)-3-Isopropylmalate. alpha-Isopropylmalate <=> 2-Isopropylmaleate + H2O (R03968, EC 4.2.1.33). Catalysed by 3-isopropylmalate/(R)-2-methylmalate dehydratase large subunit: leuC (K5I26_14205); 3-isopropylmalate/(R)-2-methylmalate dehydratase small subunit: leuD (K5I26_14200). Then: (2R,3S)-3-Isopropylmalate <=> 2-Isopropylmaleate + H2O (R04001, EC 4.2.1.33). Catalysed by 3-isopropylmalate/(R)-2-methylmalate dehydratase large subunit: leuC; 3-isopropylmalate/(R)-2-methylmalate dehydratase small subunit: leuD.
3. (2R,3S)-3-Isopropylmalate => 4-Methyl-2-oxopentanoate. (2R,3S)-3-Isopropylmalate + NAD+ <=> (2S)-2-Isopropyl-3-oxosuccinate + NADH + H+ (R04426, EC 1.1.1.85). Catalysed by 3-isopropylmalate dehydrogenase: leuB (K5I26_10320). Then: 4-Methyl-2-oxopentanoate + CO2 <=> (2S)-2-Isopropyl-3-oxosuccinate (R01652). Non-enzymatic.

[dTDP-L-Rha biosynthesis, Glc-1P => dTDP-L-Rha (module M00793, complete in this genome)]
1. D-Glucose 1-phosphate <=> dTDP-glucose. dTTP + D-Glucose 1-phosphate <=> Diphosphate + dTDP-glucose (R02328, EC 2.7.7.24). Catalysed by glucose-1-phosphate thymidylyltransferase: rfbA (K5I26_13075).
2. dTDP-glucose <=> dTDP-4-oxo-6-deoxy-D-glucose. dTDP-glucose <=> dTDP-4-oxo-6-deoxy-D-glucose + H2O (R06513, EC 4.2.1.46). Catalysed by dTDP-glucose 4,6-dehydratase: rfbB (K5I26_13080).
3. dTDP-4-oxo-6-deoxy-D-glucose <=> dTDP-4-dehydro-beta-L-rhamnose (R06514, EC 5.1.3.13). Catalysed by dTDP-4-dehydrorhamnose 3,5-epimerase: rfbC (K5I26_13090).
4. dTDP-4-dehydro-beta-L-rhamnose <=> dTDP-L-rhamnose. dTDP-L-rhamnose + NADP+ <=> dTDP-4-dehydro-beta-L-rhamnose + NADPH + H+ (R02777, EC 1.1.1.133). Catalysed by dTDP-4-dehydrorhamnose reductase: rfbD (K5I26_11645), rfbD (K5I26_13085), K5I26_15070.

[Cysteine biosynthesis, serine => cysteine (module M00021, complete in this genome)]
1. L-Serine <=> O-Acetyl-L-serine. L-Serine + Acetyl-CoA <=> O-Acetyl-L-serine + CoA (R00586, EC 2.3.1.30). Catalysed by serine O-acetyltransferase: K5I26_00490.
2. O-Acetyl-L-serine + Hydrogen sulfide <=> L-Cysteine. O-Acetyl-L-serine + Hydrogen sulfide <=> L-Cysteine + Acetate (R00897, EC 2.5.1.47). Catalysed by cysteine synthase: cysK (K5I26_06255), cysK (K5I26_07530).

[Histidine biosynthesis, PRPP => histidine (module M00026, partly present)]
1. 5-Phospho-alpha-D-ribose 1-diphosphate <=> 1-(5-Phospho-D-ribosyl)-ATP. 1-(5-Phospho-D-ribosyl)-ATP + Diphosphate <=> ATP + 5-Phospho-alpha-D-ribose 1-diphosphate (R01071, EC 2.4.2.17). Catalysed by ATP phosphoribosyltransferase: hisG (K5I26_11615); ATP phosphoribosyltransferase regulatory subunit: hisZ (K5I26_11610).
2. 1-(5-Phospho-D-ribosyl)-ATP <=> Phosphoribosyl-AMP. Reaction R04035. No gene is listed for this step.
3. Phosphoribosyl-AMP <=> 5-(5-Phospho-D-ribosylaminoformimino)-1-(5-phosphoribosyl)-imidazole-4-carboxamide. Reaction R04037. No gene is listed for this step.
4. 5-(5-Phospho-D-ribosylaminoformimino)-1-(5-phosphoribosyl)-imidazole-4-carboxamide <=> N-(5'-Phospho-D-1'-ribulosylformimino)-5-amino-1-(5''-phospho-D-ribosyl)-4-imidazolecarboxamide (R04640, EC 5.3.1.16). Catalysed by phosphoribosylformimino-5-aminoimidazole carboxamide ribotide isomerase: hisA (K5I26_07755).
5. N-(5'-Phospho-D-1'-ribulosylformimino)-5-amino-1-(5''-phospho-D-ribosyl)-4-imidazolecarboxamide <=> D-erythro-1-(Imidazol-4-yl)glycerol 3-phosphate. N-(5'-Phospho-D-1'-ribulosylformimino)-5-amino-1-(5''-phospho-D-ribosyl)-4-imidazolecarboxamide + L-Glutamine <=> D-erythro-1-(Imidazol-4-yl)glycerol 3-phosphate + 1-(5'-Phosphoribosyl)-5-amino-4-imidazolecarboxamide + L-Glutamate (R04558, EC 4.3.2.10). Catalysed by imidazole glycerol-phosphate synthase subunit HisF: hisF (K5I26_07330), hisIE (K5I26_11630); imidazole glycerol-phosphate synthase subunit HisH: hisH (K5I26_07325).
6. D-erythro-1-(Imidazol-4-yl)glycerol 3-phosphate <=> 3-(Imidazol-4-yl)-2-oxopropyl phosphate. D-erythro-1-(Imidazol-4-yl)glycerol 3-phosphate <=> 3-(Imidazol-4-yl)-2-oxopropyl phosphate + H2O (R03457, EC 4.2.1.19). Catalysed by imidazoleglycerol-phosphate dehydratase: hisB (K5I26_11625).
7. 3-(Imidazol-4-yl)-2-oxopropyl phosphate <=> L-Histidinol phosphate. L-Histidinol phosphate + 2-Oxoglutarate <=> 3-(Imidazol-4-yl)-2-oxopropyl phosphate + L-Glutamate (R03243, EC 2.6.1.9). Catalysed by histidinol-phosphate aminotransferase: hisC (K5I26_09500).
8. L-Histidinol phosphate <=> L-Histidinol. L-Histidinol phosphate + H2O <=> L-Histidinol + Orthophosphate (R03013, EC 3.1.3.15). Catalysed by histidinol-phosphatase (PHP family): K5I26_12720.
9. L-Histidinol <=> L-Histidinal. L-Histidinol + NAD+ <=> L-Histidinal + NADH + H+ (R03012, EC 1.1.1.23). Catalysed by histidinol dehydrogenase: hisD (K5I26_11620).
10. L-Histidinal <=> L-Histidine. L-Histidinal + H2O + NAD+ <=> L-Histidine + NADH + H+ (R01163, EC 1.1.1.23). Catalysed by histidinol dehydrogenase: hisD.

[C5 isoprenoid biosynthesis, non-mevalonate pathway (module M00096, partly present)]
1. D-Glyceraldehyde 3-phosphate + Pyruvate <=> 1-Deoxy-D-xylulose 5-phosphate. Pyruvate + D-Glyceraldehyde 3-phosphate <=> 1-Deoxy-D-xylulose 5-phosphate + CO2 (R05636, EC 2.2.1.7). Catalysed by 1-deoxy-D-xylulose-5-phosphate synthase: dxs (K5I26_13380).
2. 1-Deoxy-D-xylulose 5-phosphate <=> 2-C-Methyl-D-erythritol 4-phosphate. 2-C-Methyl-D-erythritol 4-phosphate + NADP+ <=> 1-Deoxy-D-xylulose 5-phosphate + NADPH + H+ (R05688, EC 1.1.1.267). Catalysed by 1-deoxy-D-xylulose-5-phosphate reductoisomerase: K5I26_11220.
3. 2-C-Methyl-D-erythritol 4-phosphate <=> 4-(Cytidine 5'-diphospho)-2-C-methyl-D-erythritol. 2-C-Methyl-D-erythritol 4-phosphate + CTP <=> 4-(Cytidine 5'-diphospho)-2-C-methyl-D-erythritol + Diphosphate (R05633, EC 2.7.7.60). Catalysed by 2-C-methyl-D-erythritol 4-phosphate cytidylyltransferase: ispD (K5I26_00040), K5I26_14320.
4. 4-(Cytidine 5'-diphospho)-2-C-methyl-D-erythritol <=> 2-Phospho-4-(cytidine 5'-diphospho)-2-C-methyl-D-erythritol. 4-(Cytidine 5'-diphospho)-2-C-methyl-D-erythritol + ATP <=> 2-Phospho-4-(cytidine 5'-diphospho)-2-C-methyl-D-erythritol + ADP (R05634, EC 2.7.1.148). Catalysed by 4-diphosphocytidyl-2-C-methyl-D-erythritol kinase: ispE (K5I26_05250).
5. 2-Phospho-4-(cytidine 5'-diphospho)-2-C-methyl-D-erythritol <=> 2-C-Methyl-D-erythritol 2,4-cyclodiphosphate. 2-Phospho-4-(cytidine 5'-diphospho)-2-C-methyl-D-erythritol <=> 2-C-Methyl-D-erythritol 2,4-cyclodiphosphate + CMP (R05637, EC 4.6.1.12). Catalysed by 2-C-methyl-D-erythritol 2,4-cyclodiphosphate synthase: ispF (K5I26_13775).
6. 2-C-Methyl-D-erythritol 2,4-cyclodiphosphate <=> 1-Hydroxy-2-methyl-2-butenyl 4-diphosphate. 2-C-Methyl-D-erythritol 2,4-cyclodiphosphate + 2 Reduced ferredoxin <=> 1-Hydroxy-2-methyl-2-butenyl 4-diphosphate + H2O + 2 Oxidized ferredoxin (R08689, EC 1.17.7.1). Catalysed by (E)-4-hydroxy-3-methylbut-2-enyl-diphosphate synthase: ispG (K5I26_09515). Alternatively: 1-Hydroxy-2-methyl-2-butenyl 4-diphosphate + H2O + Oxidized flavodoxin <=> 2-C-Methyl-D-erythritol 2,4-cyclodiphosphate + Reduced flavodoxin (R10859, EC 1.17.7.3). Catalysed by (E)-4-hydroxy-3-methylbut-2-enyl-diphosphate synthase: ispG.
7. 1-Hydroxy-2-methyl-2-butenyl 4-diphosphate <=> Isopentenyl diphosphate. 1-Hydroxy-2-methyl-2-butenyl 4-diphosphate + 2 Reduced ferredoxin + 2 H+ <=> Isopentenyl diphosphate + 2 Oxidized ferredoxin + H2O (R05884, EC 1.17.7.4). Catalysed by 4-hydroxy-3-methylbut-2-en-1-yl diphosphate reductase: ispH (K5I26_12965).
8. Isopentenyl diphosphate <=> Dimethylallyl diphosphate. Reaction R01123. No gene is listed for this step.

[Shikimate pathway, phosphoenolpyruvate + erythrose-4P => chorismate (module M00022, partly present)]
1. Phosphoenolpyruvate + D-Erythrose 4-phosphate <=> 2-Dehydro-3-deoxy-D-arabino-heptonate 7-phosphate. Phosphoenolpyruvate + D-Erythrose 4-phosphate + H2O <=> 2-Dehydro-3-deoxy-D-arabino-heptonate 7-phosphate + Orthophosphate (R01826, EC 2.5.1.54). Catalysed by 3-deoxy-7-phosphoheptulonate synthase: K5I26_13270; 3-deoxy-7-phosphoheptulonate synthase: aroF (K5I26_10350).
2. 2-Dehydro-3-deoxy-D-arabino-heptonate 7-phosphate <=> 3-Dehydroquinate. 2-Dehydro-3-deoxy-D-arabino-heptonate 7-phosphate <=> 3-Dehydroquinate + Orthophosphate (R03083, EC 4.2.3.4). Catalysed by 3-dehydroquinate synthase: aroB (K5I26_10355).
3. 3-Dehydroquinate <=> 3-Dehydroshikimate. 3-Dehydroquinate <=> 3-Dehydroshikimate + H2O (R03084, EC 4.2.1.10). Catalysed by 3-dehydroquinate dehydratase I: aroD (K5I26_10580).
4. 3-Dehydroshikimate <=> Shikimate. Reaction R02413. No gene is listed for this step.
5. Shikimate <=> Shikimate 3-phosphate. ATP + Shikimate <=> ADP + Shikimate 3-phosphate (R02412, EC 2.7.1.71). Catalysed by shikimate kinase: K5I26_01985, K5I26_10195.
6. Shikimate 3-phosphate <=> 5-O-(1-Carboxyvinyl)-3-phosphoshikimate. Phosphoenolpyruvate + Shikimate 3-phosphate <=> Orthophosphate + 5-O-(1-Carboxyvinyl)-3-phosphoshikimate (R03460, EC 2.5.1.19). Catalysed by 3-phosphoshikimate 1-carboxyvinyltransferase: aroA (K5I26_13645).
7. 5-O-(1-Carboxyvinyl)-3-phosphoshikimate <=> Chorismate. 5-O-(1-Carboxyvinyl)-3-phosphoshikimate <=> Chorismate + Orthophosphate (R01714, EC 4.2.3.5). Catalysed by chorismate synthase: aroC (K5I26_10300).

[Threonine biosynthesis, aspartate => homoserine => threonine (module M00018, partly present)]
1. L-Aspartate <=> 4-Phospho-L-aspartate. Reaction R00480 (K5I26_07785, K5I26_11695), as in step 1 of module M00527.
2. 4-Phospho-L-aspartate <=> L-Aspartate 4-semialdehyde. Reaction R02291 (asd), as in step 2 of module M00527.
3. L-Aspartate 4-semialdehyde <=> L-Homoserine. L-Homoserine + NAD+ <=> L-Aspartate 4-semialdehyde + NADH + H+ (R01773, EC 1.1.1.3). Catalysed by homoserine dehydrogenase: K5I26_07775. Alternatively: L-Homoserine + NADP+ <=> L-Aspartate 4-semialdehyde + NADPH + H+ (R01775, EC 1.1.1.3). Catalysed by homoserine dehydrogenase: K5I26_07775.
4. L-Homoserine <=> O-Phospho-L-homoserine. Reaction R01771. No gene is listed for this step.
5. O-Phospho-L-homoserine <=> L-Threonine. O-Phospho-L-homoserine + H2O <=> L-Threonine + Orthophosphate (R01466, EC 4.2.3.1). Catalysed by threonine synthase: thrC (K5I26_14195).

[Tryptophan biosynthesis, chorismate => tryptophan (module M00023, partly present)]
1. Chorismate <=> Anthranilate. Reaction R00985 or R00986. No gene is listed for this step.
2. Anthranilate <=> N-(5-Phospho-D-ribosyl)anthranilate. N-(5-Phospho-D-ribosyl)anthranilate + Diphosphate <=> Anthranilate + 5-Phospho-alpha-D-ribose 1-diphosphate (R01073, EC 2.4.2.18). Catalysed by anthranilate phosphoribosyltransferase: trpD (K5I26_08310).
3. N-(5-Phospho-D-ribosyl)anthranilate <=> 1-(2-Carboxyphenylamino)-1-deoxy-D-ribulose 5-phosphate (R03509, EC 5.3.1.24). Catalysed by phosphoribosylanthranilate isomerase: K5I26_08320.
4. 1-(2-Carboxyphenylamino)-1-deoxy-D-ribulose 5-phosphate <=> Indoleglycerol phosphate. 1-(2-Carboxyphenylamino)-1-deoxy-D-ribulose 5-phosphate <=> Indoleglycerol phosphate + CO2 + H2O (R03508, EC 4.1.1.48). Catalysed by indole-3-glycerol phosphate synthase: trpC (K5I26_08315).
5. Indoleglycerol phosphate <=> L-Tryptophan. L-Serine + Indoleglycerol phosphate <=> L-Tryptophan + D-Glyceraldehyde 3-phosphate + H2O (R02722, EC 4.2.1.20). Catalysed by tryptophan synthase alpha chain: trpA (K5I26_08330); tryptophan synthase beta chain: trpB (K5I26_08325).

[Trehalose biosynthesis, D-glucose-1P => trehalose (module M00565, partly present)]
1. D-Glucose 1-phosphate <=> ADP-glucose. ATP + D-Glucose 1-phosphate <=> Diphosphate + ADP-glucose (R00948, EC 2.7.7.27). Catalysed by glucose-1-phosphate adenylyltransferase: glgD (K5I26_02835), K5I26_02840, glgD (K5I26_05510), K5I26_05515.
2. ADP-glucose <=> Amylose. ADP-glucose + Amylose <=> ADP + Amylose (R02421, EC 2.4.1.21). Catalysed by starch synthase: glgA (K5I26_13345).
3. Amylose <=> Starch (R02110, EC 2.4.1.18). Catalysed by 1,4-alpha-glucan branching enzyme: glgB (K5I26_02985).
4. Starch <=> Maltodextrin. Starch + n H2O <=> (n+1) Maltodextrin (R11261, EC 3.2.1.68). Catalysed by isoamylase: glgX (K5I26_10110), K5I26_11375.
5. Maltodextrin <=> 1-alpha-D-[(1->4)-alpha-D-Glucosyl](n-1)-alpha-D-glucopyranoside. Reaction R01824. No gene is listed for this step.
6. 1-alpha-D-[(1->4)-alpha-D-Glucosyl](n-1)-alpha-D-glucopyranoside <=> alpha,alpha-Trehalose. Reaction R11256. No gene is listed for this step.

[Ornithine-ammonia cycle (module M00978, partly present)]
1. Ammonia <=> L-Glutamine. ATP + L-Glutamate + Ammonia <=> ADP + Orthophosphate + L-Glutamine (R00253, EC 6.3.1.2). Catalysed by glutamine synthetase: K5I26_05430, K5I26_15095, K5I26_15120.
2. L-Glutamine <=> Carbamoyl phosphate. 2 ATP + L-Glutamine + HCO3- + H2O <=> 2 ADP + Orthophosphate + L-Glutamate + Carbamoyl phosphate (R00575, EC 6.3.5.5). Catalysed by carbamoyl-phosphate synthase large subunit: carB (K5I26_11245), K5I26_14950; carbamoyl-phosphate synthase small subunit: K5I26_11240.
3. Carbamoyl phosphate <=> L-Citrulline. Reaction R01398. No gene is listed for this step.
4. L-Citrulline <=> N-(L-Arginino)succinate. ATP + L-Citrulline + L-Aspartate <=> AMP + Diphosphate + N-(L-Arginino)succinate (R01954, EC 6.3.4.5). Catalysed by argininosuccinate synthase: K5I26_14030.
5. N-(L-Arginino)succinate <=> L-Arginine. N-(L-Arginino)succinate <=> Fumarate + L-Arginine (R01086, EC 4.3.2.1). Catalysed by argininosuccinate lyase: argH (K5I26_12800).
6. L-Arginine <=> CO2 + Ammonia. Reaction R13308. No gene is listed for this step.

[Phenylalanine biosynthesis, chorismate => phenylpyruvate => phenylalanine (module M00024, partly present)]
1. Chorismate <=> Prephenate (R01715, EC 5.4.99.5). Catalysed by chorismate mutase: K5I26_07770; chorismate mutase / prephenate dehydratase: pheA (K5I26_10430).
2. Prephenate <=> Phenylpyruvate. Prephenate <=> Phenylpyruvate + H2O + CO2 (R01373, EC 4.2.1.51). Catalysed by chorismate mutase / prephenate dehydratase: pheA.
3. Phenylpyruvate <=> L-Phenylalanine. L-Phenylalanine + 2-Oxoglutarate <=> Phenylpyruvate + L-Glutamate (R00694, EC 2.6.1.1, 2.6.1.9). Catalysed by histidinol-phosphate aminotransferase: hisC; aspartate aminotransferase: K5I26_09495.

[C10-C20 isoprenoid biosynthesis, bacteria (module M00364, partly present)]
1. Dimethylallyl diphosphate + Isopentenyl diphosphate <=> Geranyl diphosphate. Dimethylallyl diphosphate + Isopentenyl diphosphate <=> Diphosphate + Geranyl diphosphate (R01658, EC 2.5.1.1). Catalysed by geranylgeranyl diphosphate synthase, type II: K5I26_13385.
2. Geranyl diphosphate + Isopentenyl diphosphate <=> trans,trans-Farnesyl diphosphate. Geranyl diphosphate + Isopentenyl diphosphate <=> Diphosphate + trans,trans-Farnesyl diphosphate (R02003, EC 2.5.1.10). Catalysed by geranylgeranyl diphosphate synthase, type II: K5I26_13385.
3. trans,trans-Farnesyl diphosphate + Isopentenyl diphosphate <=> Geranylgeranyl diphosphate. trans,trans-Farnesyl diphosphate + Isopentenyl diphosphate <=> Diphosphate + Geranylgeranyl diphosphate (R02061, EC 2.5.1.29). Catalysed by geranylgeranyl diphosphate synthase, type II: K5I26_13385.

[Further reactions]
* L-Glutamate <=> L-Glutamyl-tRNA(Glu). tRNA(Glu) + L-Glutamate + ATP <=> L-Glutamyl-tRNA(Glu) + Diphosphate + AMP (R05578, EC 6.1.1.17). Catalysed by glutamyl-tRNA synthetase: gltX (K5I26_11355).
* Porphobilinogen <=> Hydroxymethylbilane. 4 Porphobilinogen + H2O <=> Hydroxymethylbilane + 4 Ammonia (R00084, EC 2.5.1.61). Catalysed by hydroxymethylbilane synthase: hemC (K5I26_05820).
* Hydroxymethylbilane <=> Uroporphyrinogen III. Hydroxymethylbilane <=> Uroporphyrinogen III + H2O (R03165, EC 4.2.1.75). Catalysed by uroporphyrinogen III methyltransferase / synthase: cobA (K5I26_05825).
* Protoporphyrinogen IX <=> Protoporphyrin. Protoporphyrinogen IX + 3 Quinone <=> Protoporphyrin + 3 Hydroquinone (R09489, EC 1.3.5.3). Catalysed by menaquinone-dependent protoporphyrinogen oxidase: K5I26_11030.
* 2-Phosphoglycolate <=> Glycolate. 2-Phosphoglycolate + H2O <=> Glycolate + Orthophosphate (R01334, EC 3.1.3.18). Catalysed by phosphoglycolate phosphatase: K5I26_01475, K5I26_06955, K5I26_09270.
* Glycine <=> L-Serine. 5,10-Methylenetetrahydrofolate + Glycine + H2O <=> Tetrahydrofolate + L-Serine (R00945, EC 2.1.2.1). Catalysed by glycine hydroxymethyltransferase: K5I26_04715, K5I26_10220.
* Glycine <=> Ammonia. Glycine + Tetrahydrofolate + NAD+ <=> 5,10-Methylenetetrahydrofolate + Ammonia + CO2 + NADH + H+ (R01221, EC 1.4.1.27). Catalysed by glycine cleavage system P protein (glycine dehydrogenase) subunit 1: gcvPA (K5I26_04730); glycine cleavage system P protein (glycine dehydrogenase) subunit 2: gcvPB (K5I26_04735); dihydrolipoyl dehydrogenase: lpdA (K5I26_04745); glycine cleavage system T protein (aminomethyltransferase): gcvT (K5I26_04720); glycine cleavage system H protein: gcvH (K5I26_04725).
* Riboflavin <=> FMN. ATP + Riboflavin <=> ADP + FMN (R00549, EC 2.7.1.26). Catalysed by riboflavin kinase / FMN adenylyltransferase: ribF (K5I26_13475).
* FMN <=> FAD. ATP + FMN <=> Diphosphate + FAD (R00161, EC 2.7.7.2). Catalysed by riboflavin kinase / FMN adenylyltransferase: ribF.
* Uroporphyrinogen III <=> Precorrin 2. 2 S-Adenosyl-L-methionine + Uroporphyrinogen III <=> 2 S-Adenosyl-L-homocysteine + Precorrin 2 (R03194, EC 2.1.1.107). Catalysed by uroporphyrinogen III methyltransferase / synthase: cobA.
* Precorrin 2 <=> Sirohydrochlorin. Precorrin 2 + NAD+ <=> Sirohydrochlorin + NADH + H+ (R03947, EC 1.3.1.76). Catalysed by precorrin-2 dehydrogenase: K5I26_10395.
* Anthraniloyl-CoA <=> 2-Methylquinolin-4-ol. Anthraniloyl-CoA + 2 Malonyl-CoA <=> 2-Methylquinolin-4-ol + 3 CO2 + 3 CoA (R12049, EC 2.3.1.-). Catalysed by acyl carrier protein: K5I26_02535, K5I26_03295, acpP (K5I26_05625), K5I26_08890, acpP (K5I26_12480).
* Indoleglycerol phosphate <=> Indole. Indoleglycerol phosphate <=> Indole + D-Glyceraldehyde 3-phosphate (R02340, EC 4.2.1.20). Catalysed by tryptophan synthase alpha chain: trpA; tryptophan synthase beta chain: trpB.
* L-Methionine <=> S-Adenosyl-L-methionine. Orthophosphate + Diphosphate + S-Adenosyl-L-methionine <=> ATP + L-Methionine + H2O (R00177, EC 2.5.1.6). Catalysed by S-adenosylmethionine synthetase: metK (K5I26_01975).
* Acetyl-CoA + Oxaloacetate <=> Citrate. Citrate + CoA <=> Acetyl-CoA + H2O + Oxaloacetate (R00351, EC 2.3.3.3, 2.3.3.5). Catalysed by 2-methylcitrate synthase: K5I26_03140; citrate (Re)-synthase: K5I26_12450.
* 2-Dehydropantoate <=> (R)-Pantoate. (R)-Pantoate + NADP+ <=> 2-Dehydropantoate + NADPH + H+ (R02472, EC 1.1.1.169). Catalysed by 2-dehydropantoate 2-reductase: K5I26_12345.
* L-Arogenate <=> L-Phenylalanine. L-Arogenate <=> L-Phenylalanine + H2O + CO2 (R00691, EC 4.2.1.51). Catalysed by chorismate mutase / prephenate dehydratase: pheA.
* 2-Amino-4,5-dihydroxy-6-oxo-7-(phosphooxy)heptanoate <=> 3-Amino-4-hydroxybenzoate. 2-Amino-4,5-dihydroxy-6-oxo-7-(phosphooxy)heptanoate <=> 3-Amino-4-hydroxybenzoate + Orthophosphate + 2 H2O (R10469, EC 4.1.99.20). Catalysed by 3-amino-4-hydroxybenzoic acid synthase: K5I26_08865.
* trans,trans-Farnesyl diphosphate <=> di-trans,poly-cis-Undecaprenyl diphosphate. trans,trans-Farnesyl diphosphate + 8 Isopentenyl diphosphate <=> di-trans,poly-cis-Undecaprenyl diphosphate + 8 Diphosphate (R06447, EC 2.5.1.31). Catalysed by undecaprenyl diphosphate synthase: K5I26_11210.
* Acyl-carrier protein + Malonyl-CoA <=> Malonyl-[acyl-carrier protein]. Malonyl-CoA + Acyl-carrier protein <=> CoA + Malonyl-[acyl-carrier protein] (R01626, EC 2.3.1.39). Catalysed by [acyl-carrier-protein] S-malonyltransferase: fabD (K5I26_05635).
